Reactions with no subsystem in Lactobacillus crispatus (part 1 of 2)
Subsystem of Lactobacillus crispatus strain UMNLC6 (Tjmoutinho/Lactobacillus), a genome-scale metabolic model of Lactobacillus crispatus. It holds 251 reactions and 180 genes.

reaction | equation | compartment | EC | gene rule | PMID
N-Acyl-L-aspartate amidohydrolase | H2O + N-Acyl-L-aspartate <-> L-Aspartate + Carboxylic acid | cytosol | 3.5.1.15 | 47770__SBML_DOTGSBML_DOT__peg_._1507 | -
aminopeptidase | H2O + gly-asp-L <-> Glycine + L-Aspartate | cytosol | 3.4.13.18 | 47770__SBML_DOTGSBML_DOT__peg_._1977 or 47770__SBML_DOTGSBML_DOT__peg_._491 | -
Gly-Phe aminopeptidase | H2O + Gly-Phe <-> Glycine + L-Phenylalanine | cytosol | 3.4.11.2 | 47770__SBML_DOTGSBML_DOT__peg_._1977 or 47770__SBML_DOTGSBML_DOT__peg_._491 | -
aminopeptidase | H2O + L-alanylglycine <-> Glycine + L-Alanine | cytosol | 3.4.13.18 | 47770__SBML_DOTGSBML_DOT__peg_._1977 or 47770__SBML_DOTGSBML_DOT__peg_._491 | -
Gly-Try aminopeptidase | H2O + Gly-Tyr <-> Glycine + L-Tyrosine | cytosol | 3.4.11.2 | 47770__SBML_DOTGSBML_DOT__peg_._1977 or 47770__SBML_DOTGSBML_DOT__peg_._491 | -
aminopeptidase | H2O + Gly-Gln <-> Glycine + L-Glutamine | cytosol | 3.4.13.18 | 47770__SBML_DOTGSBML_DOT__peg_._1977 or 47770__SBML_DOTGSBML_DOT__peg_._491 | -
Gly-Cys aminopeptidase | H2O + Gly-Cys <-> Glycine + L-Cysteine | cytosol | 3.4.11.2 | 47770__SBML_DOTGSBML_DOT__peg_._1977 or 47770__SBML_DOTGSBML_DOT__peg_._491 | -
methionyl aminopeptidase | H2O + gly-glu-L <-> L-Glutamate + Glycine | cytosol | - | 47770__SBML_DOTGSBML_DOT__peg_._1977 or 47770__SBML_DOTGSBML_DOT__peg_._491 | -
10-Formyltetrahydrofolate:L-glutamate ligase (ADP-forming) | ATP + L-Glutamate + 10-Formyltetrahydrofolate -> ADP + Phosphate + H+ + 10-Formyl-THF-L-glutamate | cytosol | 6.3.2.12, 6.3.2.17 | 47770__SBML_DOTGSBML_DOT__peg_._1677 and 47770__SBML_DOTGSBML_DOT__peg_._1677 | -
methionyl aminopeptidase | H2O + ala-L-glu-L <-> L-Glutamate + L-Alanine | cytosol | - | 47770__SBML_DOTGSBML_DOT__peg_._1977 or 47770__SBML_DOTGSBML_DOT__peg_._491 | -
4-Hydroxy-L-glutamate:2-oxoglutarate aminotransferase | 2-Oxoglutarate + 4-Hydroxy-L-glutamate <-> L-Glutamate + 4-Hydroxy-2-oxoglutarate | cytosol | 2.6.1.23 | 47770__SBML_DOTGSBML_DOT__peg_._1740 | -
ATP:L-glutamate 1-phosphotransferase | ATP + L-Glutamate + H+ <-> ADP + L-Glutamyl 1-phosphate | cytosol | 2.7.2.13 | 47770__SBML_DOTGSBML_DOT__peg_._1780 | -
GramPositiveBiomass auto biomass | 41.2914 ATP + 0.00793966 NAD + 0.00793966 NADP + 0.00793966 CoA + 0.00793966 FAD + 0.00793966 Pyridoxal phosphate + 0.00793966 S-Adenosyl-L-methionine + 0.261005 L-Glutamate + 0.00793966 Heme + 0.00793966 Mn2+ + 0.409331 Glycine + 0.00793966 Zn2+ + 0.267561 L-Alanine + 0.0424026 GTP + 0.323695 L-Lysine + 0.148326 L-Aspartate + 0.00793966 GSH + 0.00793966 Sulfate + 0.193398 L-Arginine + 0.0261242 CTP + 0.261005 L-Glutamine + 0.216753 L-Serine + 0.00793966 TPP + 0.00793966 Cu2+ + 0.113498 L-Methionine + 0.0282247 UTP + 0.00793966 Ca2+ + 0.0544956 L-Tryptophan + 0.176189 L-Phenylalanine + 41.257 H+ + 0.11104 L-Tyrosine + 0.056954 L-Cysteine + 0.00793966 Tetrahydrofolate + 0.00793966 Cl- + 0.34746 L-Leucine + 0.0169675 dATP + 0.00793966 Putrescine + 0.0819482 L-Histidine + 0.161028 L-Proline + 0.148326 L-Asparagine + 0.00793966 Co2+ + 0.307716 L-Valine + 0.186842 L-Threonine + 0.00793966 Calomide + 0.00793966 10-Formyltetrahydrofolate + 0.00793966 K+ + 0.00793966 Riboflavin + 0.00990956 dGTP + 0.00793966 Mg + 0.00793966 Spermidine + 0.270429 L-Isoleucine + 0.00793966 5-Methyltetrahydrofolate + 0.00990956 dCTP + 0.0169675 TTP + 0.00793966 Siroheme + 0.00180606 Bactoprenyl diphosphate + 0.00793966 Fe2+ + 0.00793966 fe3 + 0.00180606 tcam + 0.00793966 ACP + 0.00793966 2-Demethylmenaquinone 8 + 0.00793966 Menaquinone 8 + 0.00858713 phosphatidylethanolamine dioctadecanoyl + 0.00858713 Phosphatidylglycerol dioctadecanoyl + 0.00793966 Ubiquinone-8 + 0.00180606 Peptidoglycan polymer (n subunits) + 0.00180606 glycerol teichoic acid (n=45), linked, unsubstituted + 0.00180606 glycerol teichoic acid (n=45), linked, D-ala substituted + 0.00180606 glycerol teichoic acid (n=45), linked, glucose substituted + 0.00858713 Diisoheptadecanoylphosphatidylethanolamine + 0.00858713 Dianteisoheptadecanoylphosphatidylethanolamine + 0.00858713 Diisoheptadecanoylphosphatidylglycerol + 0.00858713 Dianteisoheptadecanoylphosphatidylglycerol + 0.00180606 Stearoyllipoteichoic acid (n=24), linked, unsubstituted + 0.00180606 Isoheptadecanoyllipoteichoic acid (n=24), linked, unsubstituted + 0.00180606 Anteisoheptadecanoyllipoteichoic acid (n=24), linked, unsubstituted + 0.00180606 Stearoyllipoteichoic acid (n=24), linked, glucose substituted + 0.00180606 Isoheptadecanoyllipoteichoic acid (n=24), linked, glucose substituted + 0.00180606 Anteisoheptadecanoyllipoteichoic acid (n=24), linked, glucose substituted + 0.00180606 Stearoyllipoteichoic acid (n=24), linked, N-acetyl-D-glucosamine + 0.00180606 Isoheptadecanoyllipoteichoic acid (n=24), linked, N-acetyl-D-glucosamine + 0.00180606 Anteisoheptadecanoyllipoteichoic acid (n=24), linked, N-acetyl-D-glucosamine + 0.00180606 Stearoyllipoteichoic acid (n=24), linked, D-alanine substituted + 0.00180606 Isoheptadecanoyllipoteichoic acid (n=24), linked, D-alanine substituted + 0.00180606 Anteisoheptadecanoyllipoteichoic acid (n=24), linked, D-alanine substituted + 0.00858713 Stearoylcardiolipin (B. subtilis) + 0.00858713 Isoheptadecanoylcardiolipin (B. subtilis) + 0.00858713 Anteisoheptadecanoylcardiolipin (B. subtilis) + Protein biosynthesis + DNA replication + RNA transcription -> 45.354 H2O + 41.257 ADP + 41.2491 Phosphate + 0.1849 PPi + 0.00793966 Dimethylbenzimidazole + 0.00793966 Cobinamide + Biomass + 0.00793966 apo-ACP + 0.00722423 Peptidoglycan polymer (n-1 subunits) | cytosol | - | - | -
Peptidoglycan subunit synthesis | Undecaprenyl-diphospho-N-acetylmuramoyl--N-acetylglucosamine-L-ala-D-glu-meso-2-6-diaminopimeloyl-D-ala-D-ala + Peptidoglycan polymer (n-1 subunits) <-> Bactoprenyl diphosphate + Peptidoglycan polymer (n subunits) | cytosol | - | 47770__SBML_DOTGSBML_DOT__peg_._1494 or 47770__SBML_DOTGSBML_DOT__peg_._698 | -
Teichoic acid (glucose substituted) export | Prenol-45n teichoic acid-glucose substituted + Peptidoglycan polymer (n-1 subunits) -> H+ + Undecaprenylphosphate + glycerol teichoic acid (n=45), linked, glucose substituted | cytosol | 3.6.3.40 | - | -
Teichoic acid (D-alanine substituted) export | Prenol-45n teichoic acid-alanine substituted + Peptidoglycan polymer (n-1 subunits) -> H+ + Undecaprenylphosphate + glycerol teichoic acid (n=45), linked, D-ala substituted | cytosol | 3.6.3.40 | - | -
Teichoic acid (unsubstituted) export | Prenol-45n teichoic acid + Peptidoglycan polymer (n-1 subunits) -> H+ + Undecaprenylphosphate + glycerol teichoic acid (n=45), linked, unsubstituted | cytosol | 3.6.3.40 | - | -
methionyl aminopeptidase | H2O + ala-L-Thr-L <-> L-Alanine + L-Threonine | cytosol | - | 47770__SBML_DOTGSBML_DOT__peg_._1977 or 47770__SBML_DOTGSBML_DOT__peg_._491 | -
aminopeptidase | H2O + Ala-Gln <-> L-Alanine + L-Glutamine | cytosol | 3.4.13.18 | 47770__SBML_DOTGSBML_DOT__peg_._1977 or 47770__SBML_DOTGSBML_DOT__peg_._491 | -
aminopeptidase | H2O + ala-L-asp-L <-> L-Alanine + L-Aspartate | cytosol | 3.4.13.18 | 47770__SBML_DOTGSBML_DOT__peg_._1977 or 47770__SBML_DOTGSBML_DOT__peg_._491 | -
aminopeptidase | H2O + Ala-His <-> L-Alanine + L-Histidine | cytosol | 3.4.13.18 | 47770__SBML_DOTGSBML_DOT__peg_._1977 or 47770__SBML_DOTGSBML_DOT__peg_._491 | -
methionyl aminopeptidase | H2O + H+ + met-L-ala-L <-> L-Alanine + L-Methionine | cytosol | - | 47770__SBML_DOTGSBML_DOT__peg_._1977 or 47770__SBML_DOTGSBML_DOT__peg_._491 | -
aminopeptidase | H2O + Gly-Met <-> Glycine + L-Methionine | cytosol | 3.4.13.18 | 47770__SBML_DOTGSBML_DOT__peg_._1977 or 47770__SBML_DOTGSBML_DOT__peg_._491 | -
Gly-Leu aminopeptidase | H2O + Gly-Leu <-> Glycine + L-Leucine | cytosol | 3.4.11.2 | 47770__SBML_DOTGSBML_DOT__peg_._1977 or 47770__SBML_DOTGSBML_DOT__peg_._491 | -
Glycodeoxycholate amidohydrolase | H2O + Glycodeoxycholate <-> Glycine + Deoxycholate | cytosol | 3.5.1.24 | 47770__SBML_DOTGSBML_DOT__peg_._1880 | -
methionyl aminopeptidase | H2O + gly-asn-L <-> Glycine + L-Asparagine | cytosol | - | 47770__SBML_DOTGSBML_DOT__peg_._1977 or 47770__SBML_DOTGSBML_DOT__peg_._491 | -
Taurodeoxycholate amidohydrolase | H2O + Taurodeoxycholate <-> Taurine + Deoxycholate | cytosol | 3.5.1.24 | 47770__SBML_DOTGSBML_DOT__peg_._1880 | -
thiazole phosphate synthesis | ATP + L-Tyrosine + L-Cysteine + 1-deoxy-D-xylulose5-phosphate -> H2O + CO2 + PPi + AMP + L-Alanine + 2 H+ + 4-Methyl-5--2-phosphoethyl-thiazole + 4-Hydroxy-benzylalcohol | cytosol | - | 47770__SBML_DOTGSBML_DOT__peg_._1650 | -
O-Acylcarnitine acylhydrolase | H2O + O-Acylcarnitine <-> Carboxylic acid + H+ + Carnitine | cytosol | 3.1.1.28 | 47770__SBML_DOTGSBML_DOT__peg_._1831 | -
rxn07056 | H2O + Amide <-> NH3 + Carboxylic acid | cytosol | 3.5.1.1, 3.5.1.12, 3.5.1.19 | 47770__SBML_DOTGSBML_DOT__peg_._1118 | -
isohexadecanoyl-lipoteichoic acid synthesis (n=24), linked, unsubstituted | 24 CDPglycerol + Diglucosyl-1,2 diisohexadecanoylglycerol <-> 24 CMP + 24 H+ + Isohexadecanoyllipoteichoic acid (n=24), linked, unsubstituted | cytosol | 2.7.8.12 | 47770__SBML_DOTGSBML_DOT__peg_._1876 | -
isohexadecanoyl-lipoteichoic acid synthesis (n=24), unlinked, D-alanine substituted | 24 ATP + 24 D-Alanine + Isohexadecanoyllipoteichoic acid (n=24), linked, unsubstituted -> 24 PPi + 24 AMP + 48 H+ + Isohexadecanoyllipoteichoic acid (n=24), linked, D-alanine substituted | cytosol | - | 47770__SBML_DOTGSBML_DOT__peg_._188 | -
isohexadecanoyl-lipoteichoic acid synthesis (n=24), linked, glucose substituted | 24 UDP-glucose + Isohexadecanoyllipoteichoic acid (n=24), linked, unsubstituted <-> 24 UDP + Isohexadecanoyllipoteichoic acid (n=24), linked, glucose substituted | cytosol | 2.4.1.52 | 47770__SBML_DOTGSBML_DOT__peg_._1872 | -
DNA replication | -> DNA replication | cytosol | - | (47770__SBML_DOTGSBML_DOT__peg_._1216 or 47770__SBML_DOTGSBML_DOT__peg_._606) and (47770__SBML_DOTGSBML_DOT__peg_._1230 or 47770__SBML_DOTGSBML_DOT__peg_._989) and 47770__SBML_DOTGSBML_DOT__peg_._101 and 47770__SBML_DOTGSBML_DOT__peg_._104 and 47770__SBML_DOTGSBML_DOT__peg_._105 and 47770__SBML_DOTGSBML_DOT__peg_._108 and 47770__SBML_DOTGSBML_DOT__peg_._109 and 47770__SBML_DOTGSBML_DOT__peg_._1222 and 47770__SBML_DOTGSBML_DOT__peg_._1223 and 47770__SBML_DOTGSBML_DOT__peg_._1304 and 47770__SBML_DOTGSBML_DOT__peg_._1312 and 47770__SBML_DOTGSBML_DOT__peg_._1406 and 47770__SBML_DOTGSBML_DOT__peg_._1513 and 47770__SBML_DOTGSBML_DOT__peg_._1514 and 47770__SBML_DOTGSBML_DOT__peg_._1881 and 47770__SBML_DOTGSBML_DOT__peg_._314 and 47770__SBML_DOTGSBML_DOT__peg_._456 and 47770__SBML_DOTGSBML_DOT__peg_._478 and 47770__SBML_DOTGSBML_DOT__peg_._823 | -
ATP:D-ribose-5-phosphate 1-phosphotransferase | ATP + H+ + ribose-5-phosphate <-> ADP + Ribose 1,5-bisphosphate | cytosol | 2.7.1.18 | 47770__SBML_DOTGSBML_DOT__peg_._1729 | -
isohexadecanoyl-phosphatidate cytidylyltransferase | CTP + 1,2-diisohexadecanoyl-sn-glycerol 3-phosphate <-> PPi + H+ + CDP-1,2-diisohexadecanoylglycerol | cytosol | 2.7.7.41 | 47770__SBML_DOTGSBML_DOT__peg_._418 | -
isohexadecanoyl-CDPdiacylglycerol:sn-glycerol-3-phosphate 3-phosphatidyltransferase | Glycerol-3-phosphate + CDP-1,2-diisohexadecanoylglycerol <-> CMP + Diisohexadecanoylphosphatidylglycerophosphate | cytosol | 2.7.8.5 | 47770__SBML_DOTGSBML_DOT__peg_._1821 | -
rxn03463 | CMP-N-acetylneuraminate + GT1a <-> CMP + H+ + GQ1 | cytosol | 2.4.99.8 | 47770__SBML_DOTGSBML_DOT__peg_._484 | -
Acylneuraminyl hydrolase | Neu5Ac + GT1b <-> H2O + GQ1 | cytosol | 3.2.1.18 | 47770__SBML_DOTGSBML_DOT__peg_._1011 or 47770__SBML_DOTGSBML_DOT__peg_._1111 | -
Lactose galactohydrolase | H2O + LACT <-> D-Glucose + Galactose | cytosol | 3.2.1.108, 3.2.1.23 | 47770__SBML_DOTGSBML_DOT__peg_._1607 or (47770__SBML_DOTGSBML_DOT__peg_._1087 or 47770__SBML_DOTGSBML_DOT__peg_._1093) or 47770__SBML_DOTGSBML_DOT__peg_._1606 or (47770__SBML_DOTGSBML_DOT__peg_._1087 or 47770__SBML_DOTGSBML_DOT__peg_._1093) | -
Maltodextrin glucosidase (maltopentaose) | H2O + Maltopentaose <-> D-Glucose + Maltotetraose | cytosol | - | 47770__SBML_DOTGSBML_DOT__peg_._1264 | -
Maltodextrin glucosidase (maltohexaose) | H2O + Maltohexaose <-> D-Glucose + Maltopentaose | cytosol | - | 47770__SBML_DOTGSBML_DOT__peg_._1264 | -
Maltodextrin glucosidase (maltotetraose) | H2O + Maltotetraose <-> D-Glucose + Amylotriose | cytosol | - | 47770__SBML_DOTGSBML_DOT__peg_._1264 | -
D-glucose aldose-ketose-isomerase | D-Glucose <-> D-Fructose | cytosol | 5.3.1.5 | 47770__SBML_DOTGSBML_DOT__peg_._1733 | -
ATP:D-fructose 6-phosphotransferase | ATP + D-Fructose <-> ADP + H+ + D-fructose-6-phosphate | cytosol | 2.7.1.1, 2.7.1.4 | 47770__SBML_DOTGSBML_DOT__peg_._94 | -
ITP:D-fructose-6-phosphate 1-phosphotransferase | ITP + D-fructose-6-phosphate <-> H+ + IDP + D-fructose-1,6-bisphosphate | cytosol | 2.7.1.11 | 47770__SBML_DOTGSBML_DOT__peg_._159 or 47770__SBML_DOTGSBML_DOT__peg_._160 | -
UTP:D-fructose-6-phosphate 1-phosphotransferase | UTP + D-fructose-6-phosphate <-> UDP + H+ + D-fructose-1,6-bisphosphate | cytosol | 2.7.1.11 | 47770__SBML_DOTGSBML_DOT__peg_._159 or 47770__SBML_DOTGSBML_DOT__peg_._160 | -
ADP:D-fructose-6-phosphate 1-phosphotransferase | ADP + D-fructose-6-phosphate <-> AMP + 2 H+ + D-fructose-1,6-bisphosphate | cytosol | 2.7.1.146 | 47770__SBML_DOTGSBML_DOT__peg_._1946 | -
CTP:D-fructose-6-phosphate 1-phosphotransferase | CTP + D-fructose-6-phosphate <-> H+ + CDP + D-fructose-1,6-bisphosphate | cytosol | 2.7.1.11 | 47770__SBML_DOTGSBML_DOT__peg_._159 or 47770__SBML_DOTGSBML_DOT__peg_._160 | -
D-Mannitol-1-phosphate:NAD+ 5-oxidoreductase | NAD + D-mannitol-1-phosphate <-> NADH + H+ + D-fructose-6-phosphate | cytosol | 1.1.1.17 | 47770__SBML_DOTGSBML_DOT__peg_._1573 or 47770__SBML_DOTGSBML_DOT__peg_._1573 | -
D-mannose-6-phosphate aldose-ketose-isomerase | D-mannose-6-phosphate <-> D-fructose-6-phosphate | cytosol | 5.3.1.8 | 47770__SBML_DOTGSBML_DOT__peg_._1739 | -
D-glucose-6-phosphate aldose-ketose-isomerase | D-glucose-6-phosphate <-> D-fructose-6-phosphate | cytosol | 5.3.1.9 | 47770__SBML_DOTGSBML_DOT__peg_._1733 | -
Maltodextrin glucosidase (maltoheptaose) | H2O + Maltoheptaose <-> D-Glucose + Maltohexaose | cytosol | - | 47770__SBML_DOTGSBML_DOT__peg_._1264 | -
beta-glucosidase (methyl-alpha-D-glucoside) | H2O + alpha-Methyl-D-glucoside <-> D-Glucose + Methanol | cytosol | 3.2.1.21 | 47770__SBML_DOTGSBML_DOT__peg_._1011 or 47770__SBML_DOTGSBML_DOT__peg_._1111 | -
beta-glucosidase | H2O + beta-Methylglucoside <-> D-Glucose + Methanol | cytosol | 3.2.1.21 | 47770__SBML_DOTGSBML_DOT__peg_._1011 or 47770__SBML_DOTGSBML_DOT__peg_._1111 | -
Gal-beta1->3GalNAc-beta1->4Gal-beta1->4Glc-beta1->1'Cer galactohydrolase | H2O + GA1 <-> Galactose + GA2 | cytosol | 3.2.1.23 | 47770__SBML_DOTGSBML_DOT__peg_._1087 or 47770__SBML_DOTGSBML_DOT__peg_._1093 | -
rxn06752 | H2O + GM2 <-> Neu5Ac + GA2 | cytosol | 3.2.1.18 | 47770__SBML_DOTGSBML_DOT__peg_._1011 or 47770__SBML_DOTGSBML_DOT__peg_._1111 | -
rxn06394 | Neu5Ac + LacCer <-> H2O + GM3 | cytosol | 3.2.1.18 | 47770__SBML_DOTGSBML_DOT__peg_._1011 or 47770__SBML_DOTGSBML_DOT__peg_._1111 | -
rxn03467 | H2O + GT1b <-> Neu5Ac + GD1b | cytosol | 3.2.1.18 | 47770__SBML_DOTGSBML_DOT__peg_._1011 or 47770__SBML_DOTGSBML_DOT__peg_._1111 | -
rxn06760 | Neu5Ac + GM1 <-> H2O + GD1a | cytosol | 3.2.1.18 | 47770__SBML_DOTGSBML_DOT__peg_._1011 or 47770__SBML_DOTGSBML_DOT__peg_._1111 | -
rxn03185 | CMP-N-acetylneuraminate + GD1a <-> CMP + H+ + GT1b | cytosol | 2.4.99.8 | 47770__SBML_DOTGSBML_DOT__peg_._484 | -
rxn06759 | CMP-N-acetylneuraminate + GM1 <-> CMP + H+ + GD1b | cytosol | 2.4.99.8 | 47770__SBML_DOTGSBML_DOT__peg_._484 | -
ATP:nucleoside-phosphate phosphotransferase | ATP + Nucleoside phosphate <-> ADP + NDP | cytosol | 2.7.4.4 | 47770__SBML_DOTGSBML_DOT__peg_._480 | -
CDP-diacylglycerol synthetase (n-C14:1) | CTP + 1,2-ditetradec-7-enoyl-sn-glycerol 3-phosphate <-> PPi + H+ + CDP-1,2-ditetradec-7-enoylglycerol | cytosol | 2.7.7.41 | 47770__SBML_DOTGSBML_DOT__peg_._418 | -
Phosphatidylglycerol synthase (n-C14:1) | Glycerol-3-phosphate + CDP-1,2-ditetradec-7-enoylglycerol <-> CMP + Phosphatidylglycerophosphate ditetradec-7-enoyl | cytosol | 2.7.8.5 | 47770__SBML_DOTGSBML_DOT__peg_._1821 | -
Glycerophosphodiester phosphodiesterase (Glycerophosphoglycerol) | H2O + Glycerophosphoglycerol <-> H+ + Glycerol-3-phosphate + Glycerol | cytosol | 3.1.4.46 | 47770__SBML_DOTGSBML_DOT__peg_._1356 or 47770__SBML_DOTGSBML_DOT__peg_._1858 or 47770__SBML_DOTGSBML_DOT__peg_._663 | -
isopentadecanoyl-CDPdiacylglycerol:sn-glycerol-3-phosphate 3-phosphatidyltransferase | Glycerol-3-phosphate + CDP-1,2-diisopentadecanoylglycerol <-> CMP + Diisopentadecanoylphosphatidylglycerophosphate | cytosol | 2.7.8.5 | 47770__SBML_DOTGSBML_DOT__peg_._1821 | -
anteisopentadecanoyl-CDPdiacylglycerol:sn-glycerol-3-phosphate 3-phosphatidyltransferase | Glycerol-3-phosphate + CDP-1,2-dianteisopentadecanoylglycerol <-> CMP + Dianteisopentadecanoylphosphatidylglycerophosphate | cytosol | 2.7.8.5 | 47770__SBML_DOTGSBML_DOT__peg_._1821 | -
Phosphatidylglycerol synthase (n-C16:0) | Glycerol-3-phosphate + CDP-1,2-dihexadecanoylglycerol <-> CMP + Phosphatidylglycerophosphate dihexadecanoyl | cytosol | 2.7.8.5 | 47770__SBML_DOTGSBML_DOT__peg_._1821 | -
Phosphatidylglycerol synthase (n-C18:1) | Glycerol-3-phosphate + CDP-1,2-dioctadec-11-enoylglycerol <-> CMP + Phosphatidylglycerophosphate dioctadec-11-enoyl | cytosol | 2.7.8.5 | 47770__SBML_DOTGSBML_DOT__peg_._1821 | -
Phosphatidylglycerol synthase (n-C18:0) | Glycerol-3-phosphate + CDP-1,2-dioctadecanoylglycerol <-> CMP + Phosphatidylglycerophosphate dioctadecanoyl | cytosol | 2.7.8.5 | 47770__SBML_DOTGSBML_DOT__peg_._1821 | -
anteisoheptadecanoyl-CDPdiacylglycerol:sn-glycerol-3-phosphate 3-phosphatidyltransferase | Glycerol-3-phosphate + CDP-1,2-dianteisoheptadecanoylglycerol <-> CMP + Dianteisoheptadecanoylphosphatidylglycerophosphate | cytosol | 2.7.8.5 | 47770__SBML_DOTGSBML_DOT__peg_._1821 | -
anteisoheptadecanoyl-Phosphatidylglycerophosphate phosphohydrolase | H2O + Dianteisoheptadecanoylphosphatidylglycerophosphate -> Phosphate + H+ + Dianteisoheptadecanoylphosphatidylglycerol | cytosol | 3.1.3.27 | - | -
anteisoheptadecanoyl-cardiolipin synthase | 2 Dianteisoheptadecanoylphosphatidylglycerol -> Glycerol + Anteisoheptadecanoylcardiolipin (B. subtilis) | cytosol | - | - | -
Phosphatidylglycerol synthase (n-C14:0) | Glycerol-3-phosphate + CDP-1,2-ditetradecanoylglycerol <-> CMP + Phosphatidylglycerophosphate ditetradecanoyl | cytosol | 2.7.8.5 | 47770__SBML_DOTGSBML_DOT__peg_._1821 | -
isoheptadecanoyl-CDPdiacylglycerol:sn-glycerol-3-phosphate 3-phosphatidyltransferase | Glycerol-3-phosphate + CDP-1,2-diisoheptadecanoylglycerol <-> CMP + Diisoheptadecanoylphosphatidylglycerophosphate | cytosol | 2.7.8.5 | 47770__SBML_DOTGSBML_DOT__peg_._1821 | -
isoheptadecanoyl-Phosphatidylglycerophosphate phosphohydrolase | H2O + Diisoheptadecanoylphosphatidylglycerophosphate -> Phosphate + H+ + Diisoheptadecanoylphosphatidylglycerol | cytosol | 3.1.3.27 | - | -
isoheptadecanoyl-cardiolipin synthase | 2 Diisoheptadecanoylphosphatidylglycerol -> Glycerol + Isoheptadecanoylcardiolipin (B. subtilis) | cytosol | - | - | -
isotetradecanoyl-CDPdiacylglycerol:sn-glycerol-3-phosphate 3-phosphatidyltransferase | Glycerol-3-phosphate + CDP-1,2-diisotetradecanoylglycerol <-> CMP + Diisotetradecanoylphosphatidylglycerophosphate | cytosol | 2.7.8.5 | 47770__SBML_DOTGSBML_DOT__peg_._1821 | -
Phosphatidylglycerol synthase (n-C12:0) | Glycerol-3-phosphate + CDP-1,2-didodecanoylglycerol <-> CMP + Phosphatidylglycerophosphate didodecanoyl | cytosol | 2.7.8.5 | 47770__SBML_DOTGSBML_DOT__peg_._1821 | -
Phosphatidylglycerol synthase (n-C16:1) | Glycerol-3-phosphate + CDP-1,2-dihexadec-9-enoylglycerol <-> CMP + Phosphatidylglycerophosphate dihexadec-9-enoyl | cytosol | 2.7.8.5 | 47770__SBML_DOTGSBML_DOT__peg_._1821 | -
Lysophospholipase L2 (2-acylglycerophosphotidate, n-C18:0) | 2 H+ + Glycerol-3-phosphate + ocdca -> H2O + 2-octadecanoyl-sn-glycerol 3-phosphate | cytosol | 3.1.1.5 | - | -
Phospholipase A1 (phosphatidate, n-C18:0) (periplasm) | H+ + ocdca + 2-octadecanoyl-sn-glycerol 3-phosphate -> H2O + 1,2-dioctadecanoyl-sn-glycerol 3-phosphate | cytosol | 3.1.1.32 | - | -
CDP-diacylglycerol synthetase (n-C18:0) | CTP + 1,2-dioctadecanoyl-sn-glycerol 3-phosphate <-> PPi + H+ + CDP-1,2-dioctadecanoylglycerol | cytosol | 2.7.7.41 | 47770__SBML_DOTGSBML_DOT__peg_._418 | -
diacylglycerol kinase (n-C18:0) | ADP + 1,2-dioctadecanoyl-sn-glycerol 3-phosphate -> ATP + 1,2-Diacyl-sn-glycerol dioctadecanoyl | cytosol | 2.7.1.107 | - | -
stearoyl-UDP-glucosyltransferase (monoglucosyl) | UDP-glucose + 1,2-Diacyl-sn-glycerol dioctadecanoyl -> UDP + Monoglucosyl-1,2 distearoylglycerol | cytosol | - | - | -
stearoyl-UDP-glucosyltransferase (diglucosyl) | UDP-glucose + Monoglucosyl-1,2 distearoylglycerol -> UDP + Diglucosyl-1,2 distearoylglycerol | cytosol | - | - | -
stearoyl-lipoteichoic acid synthesis (n=24), linked, unsubstituted | 24 CDPglycerol + Diglucosyl-1,2 distearoylglycerol <-> 24 CMP + 24 H+ + Stearoyllipoteichoic acid (n=24), linked, unsubstituted | cytosol | 2.7.8.12 | 47770__SBML_DOTGSBML_DOT__peg_._1876 | -
stearoyl-lipoteichoic acid synthesis (n=24), linked, glucose substituted | 24 UDP-glucose + Stearoyllipoteichoic acid (n=24), linked, unsubstituted <-> 24 UDP + Stearoyllipoteichoic acid (n=24), linked, glucose substituted | cytosol | 2.4.1.52 | 47770__SBML_DOTGSBML_DOT__peg_._1872 | -
stearoyl-lipoteichoic acid synthesis (n=24), unlinked, D-alanine substituted | 24 ATP + 24 D-Alanine + Stearoyllipoteichoic acid (n=24), linked, unsubstituted -> 24 PPi + 24 AMP + 48 H+ + Stearoyllipoteichoic acid (n=24), linked, D-alanine substituted | cytosol | - | 47770__SBML_DOTGSBML_DOT__peg_._188 | -
stearoyl-lipoteichoic acid synthesis (n=24), linked, N-acetylglucosamine substituted | 24 UDP-N-acetylglucosamine + Stearoyllipoteichoic acid (n=24), linked, unsubstituted -> 24 UDP + Stearoyllipoteichoic acid (n=24), linked, N-acetyl-D-glucosamine | cytosol | 2.7.8.- | - | -
isoheptadecanoyl-glycerol-3-phosphate O-acyltransferase | Glycerol-3-phosphate + fa11coa -> CoA + 1-isoheptadecanoyl-sn-glycerol 3-phosphate | cytosol | 2.3.1.15 | - | -
isoheptadecanoyl-1-acylglycerol-3-phosphate O-acyltransferase | fa11coa + 1-isoheptadecanoyl-sn-glycerol 3-phosphate -> CoA + H+ + 1,2-diisoheptadecanoyl-sn-glycerol 3-phosphate | cytosol | 2.3.1.51 | - | -
isoheptadecanoyl-phosphatidate cytidylyltransferase | CTP + 1,2-diisoheptadecanoyl-sn-glycerol 3-phosphate <-> PPi + H+ + CDP-1,2-diisoheptadecanoylglycerol | cytosol | 2.7.7.41 | 47770__SBML_DOTGSBML_DOT__peg_._418 | -
isoheptadecanoyl-CDPdiacylglycerol-serine O-phosphatidyltransferase | L-Serine + CDP-1,2-diisoheptadecanoylglycerol -> CMP + 2 H+ + Diisoheptadecanoylphosphatidylserine | cytosol | 2.7.8.8 | - | -
isoheptadecanoyl-phosphatidylserine decarboxylase | 2 H+ + Diisoheptadecanoylphosphatidylserine -> CO2 + Diisoheptadecanoylphosphatidylethanolamine | cytosol | 4.1.1.65 | - | -
isoheptadecanoyl-phosphatidic acid phosphatase | H2O + 1,2-diisoheptadecanoyl-sn-glycerol 3-phosphate -> Phosphate + H+ + 1,2-Diisoheptadecanoyl-sn-glycerol | cytosol | 3.1.3.4 | - | -
isoheptadecanoyl-UDP-glucosyltransferase (monoglucosyl) | UDP-glucose + 1,2-Diisoheptadecanoyl-sn-glycerol -> UDP + Monoglucosyl-1,2 diisoheptadecanoylglycerol | cytosol | - | - | -
isoheptadecanoyl-UDP-glucosyltransferase (diglucosyl) | UDP-glucose + Monoglucosyl-1,2 diisoheptadecanoylglycerol -> UDP + Diglucosyl-1,2 diisoheptadecanoylglycerol | cytosol | - | - | -
isoheptadecanoyl-lipoteichoic acid synthesis (n=24), linked, unsubstituted | 24 CDPglycerol + Diglucosyl-1,2 diisoheptadecanoylglycerol <-> 24 CMP + 24 H+ + Isoheptadecanoyllipoteichoic acid (n=24), linked, unsubstituted | cytosol | 2.7.8.12 | 47770__SBML_DOTGSBML_DOT__peg_._1876 | -
isoheptadecanoyl-lipoteichoic acid synthesis (n=24), linked, glucose substituted | 24 UDP-glucose + Isoheptadecanoyllipoteichoic acid (n=24), linked, unsubstituted <-> 24 UDP + Isoheptadecanoyllipoteichoic acid (n=24), linked, glucose substituted | cytosol | 2.4.1.52 | 47770__SBML_DOTGSBML_DOT__peg_._1872 | -
isoheptadecanoyl-lipoteichoic acid synthesis (n=24), unlinked, D-alanine substituted | 24 ATP + 24 D-Alanine + Isoheptadecanoyllipoteichoic acid (n=24), linked, unsubstituted -> 24 PPi + 24 AMP + 48 H+ + Isoheptadecanoyllipoteichoic acid (n=24), linked, D-alanine substituted | cytosol | - | 47770__SBML_DOTGSBML_DOT__peg_._188 | -
isoheptadecanoyl-lipoteichoic acid synthesis (n=24), linked, N-acetylglucosamine substituted | 24 UDP-N-acetylglucosamine + Isoheptadecanoyllipoteichoic acid (n=24), linked, unsubstituted -> 24 UDP + Isoheptadecanoyllipoteichoic acid (n=24), linked, N-acetyl-D-glucosamine | cytosol | 2.7.8.- | - | -
anteisoheptadecanoyl-glycerol-3-phosphate O-acyltransferase | Glycerol-3-phosphate + fa12coa -> CoA + 1-anteisoheptadecanoyl-sn-glycerol 3-phosphate | cytosol | 2.3.1.15 | - | -
anteisoheptadecanoyl-1-acylglycerol-3-phosphate O-acyltransferase | fa12coa + 1-anteisoheptadecanoyl-sn-glycerol 3-phosphate -> CoA + H+ + 1,2-dianteisoheptadecanoyl-sn-glycerol 3-phosphate | cytosol | 2.3.1.51 | - | -
anteisoheptadecanoyl-phosphatidate cytidylyltransferase | CTP + 1,2-dianteisoheptadecanoyl-sn-glycerol 3-phosphate <-> PPi + H+ + CDP-1,2-dianteisoheptadecanoylglycerol | cytosol | 2.7.7.41 | 47770__SBML_DOTGSBML_DOT__peg_._418 | -
anteisoheptadecanoyl-CDPdiacylglycerol-serine O-phosphatidyltransferase | L-Serine + CDP-1,2-dianteisoheptadecanoylglycerol -> CMP + 2 H+ + Dianteisoheptadecanoylphosphatidylserine | cytosol | 2.7.8.8 | - | -
anteisoheptadecanoyl-phosphatidylserine decarboxylase | 2 H+ + Dianteisoheptadecanoylphosphatidylserine -> CO2 + Dianteisoheptadecanoylphosphatidylethanolamine | cytosol | 4.1.1.65 | - | -
anteisoheptadecanoyl-Diacylglycerol kinase | ADP + 1,2-dianteisoheptadecanoyl-sn-glycerol 3-phosphate -> ATP + 1,2-Dianteisoheptadecanoyl-sn-glycerol | cytosol | 2.7.1.107 | - | -
anteisoheptadecanoyl-UDP-glucosyltransferase (monoglucosyl) | UDP-glucose + 1,2-Dianteisoheptadecanoyl-sn-glycerol -> UDP + Monoglucosyl-1,2 dianteisoheptadecanoylglycerol | cytosol | - | - | -
anteisoheptadecanoyl-UDP-glucosyltransferase (diglucosyl) | UDP-glucose + Monoglucosyl-1,2 dianteisoheptadecanoylglycerol -> UDP + Diglucosyl-1,2 dianteisoheptadecanoylglycerol | cytosol | - | - | -
anteisoheptadecanoyl-lipoteichoic acid synthesis (n=24), linked, unsubstituted | 24 CDPglycerol + Diglucosyl-1,2 dianteisoheptadecanoylglycerol <-> 24 CMP + 24 H+ + Anteisoheptadecanoyllipoteichoic acid (n=24), linked, unsubstituted | cytosol | 2.7.8.12 | 47770__SBML_DOTGSBML_DOT__peg_._1876 | -
anteisoheptadecanoyl-lipoteichoic acid synthesis (n=24), linked, glucose substituted | 24 UDP-glucose + Anteisoheptadecanoyllipoteichoic acid (n=24), linked, unsubstituted <-> 24 UDP + Anteisoheptadecanoyllipoteichoic acid (n=24), linked, glucose substituted | cytosol | 2.4.1.52 | 47770__SBML_DOTGSBML_DOT__peg_._1872 | -
anteisoheptadecanoyl-lipoteichoic acid synthesis (n=24), unlinked, D-alanine substituted | 24 ATP + 24 D-Alanine + Anteisoheptadecanoyllipoteichoic acid (n=24), linked, unsubstituted -> 24 PPi + 24 AMP + 48 H+ + Anteisoheptadecanoyllipoteichoic acid (n=24), linked, D-alanine substituted | cytosol | - | 47770__SBML_DOTGSBML_DOT__peg_._188 | -
anteisoheptadecanoyl-lipoteichoic acid synthesis (n=24), linked, N-acetylglucosamine substituted | 24 UDP-N-acetylglucosamine + Anteisoheptadecanoyllipoteichoic acid (n=24), linked, unsubstituted -> 24 UDP + Anteisoheptadecanoyllipoteichoic acid (n=24), linked, N-acetyl-D-glucosamine | cytosol | 2.7.8.- | - | -
NADH dehydrogenase (menaquinone-8 & 0 protons) | NADH + H+ + Menaquinone 8 -> NAD + Menaquinol 8 | cytosol | 1.6.5.3 | 47770__SBML_DOTGSBML_DOT__peg_._738 | -
quinone reductase | NADH + H+ + 2-Demethylmenaquinone 8 -> NAD + 2-Demethylmenaquinol 8 | cytosol | 1.6.5.2, 1.6.5.3 | 47770__SBML_DOTGSBML_DOT__peg_._738 | -
rxn02687 | NAD + (R)-Mandelate <-> NADH + H+ + Benzoylformate | cytosol | 1.1.1.379, 1.2.1.- | 47770__SBML_DOTGSBML_DOT__peg_._844 | -
ATP:sedoheptulose 1-phosphotransferase | ATP + Volemulose <-> ADP + Sedoheptulose 1-phosphate | cytosol | 2.7.1.3 | 47770__SBML_DOTGSBML_DOT__peg_._578 | -
reduced-riboflavin:NAD+ oxidoreductase | NADH + 2 H+ + Riboflavin <-> NAD + Reduced riboflavin | cytosol | 1.5.1.30, 1.5.1.41 | 47770__SBML_DOTGSBML_DOT__peg_._487 | -
NAD kinase (dTTP) | NAD + TTP <-> NADP + H+ + dTDP | cytosol | 2.7.1.23 | 47770__SBML_DOTGSBML_DOT__peg_._2010 | -
methionyl aminopeptidase | H2O + gly-pro-L -> Glycine + L-Proline | cytosol | - | 47770__SBML_DOTGSBML_DOT__peg_._1977 or 47770__SBML_DOTGSBML_DOT__peg_._491 | -
isotetradecanoyl-phosphatidate cytidylyltransferase | CTP + 1,2-diisotetradecanoyl-sn-glycerol 3-phosphate <-> PPi + H+ + CDP-1,2-diisotetradecanoylglycerol | cytosol | 2.7.7.41 | 47770__SBML_DOTGSBML_DOT__peg_._418 | -
lactate oxidation | L-Lactate + Ubiquinone-8 -> Pyruvate + Ubiquinol-8 | cytosol | 1.1.2.3 | 47770__SBML_DOTGSBML_DOT__peg_._1173 or 47770__SBML_DOTGSBML_DOT__peg_._1635 or 47770__SBML_DOTGSBML_DOT__peg_._2106 | -